Cardiolipin Biosynthesis CL(18:2(9Z,12Z)/18:4(6Z,9Z,12Z,15Z)/14:0/20:2(11Z,14Z)) (SMP0295664, PW301307)

Organism: Mus musculus
Category: Metabolite Pathway / Metabolic
Propagated by homology from PW219470

Description
Cardiolipin (CL) is an important component of the inner mitochondrial membrane where it constitutes about 20% of the total lipid composition. It is essential for the optimal function of numerous enzymes that are involved in mitochondrial energy metabolism (Wikipedia). Cardiolipin biosynthesis occurs mainly in the mitochondria, but there also exists an alternative synthesis route for CDP-diacylglycerol that takes place in the endoplasmic reticulum. This second route may supplement this pathway. All membrane-localized enzymes are coloured dark green in the image. First, dihydroxyacetone phosphate (or glycerone phosphate) from glycolysis is used by the cytosolic enzyme glycerol-3-phosphate dehydrogenase [NAD(+)] to synthesize sn-glycerol 3-phosphate. Second, the mitochondrial outer membrane enzyme glycerol-3-phosphate acyltransferase esterifies an acyl-group to the sn-1 position of sn-glycerol 3-phosphate to form 1-acyl-sn-glycerol 3-phosphate (lysophosphatidic acid or LPA). Third, the enzyme 1-acyl-sn-glycerol-3-phosphate acyltransferase converts LPA into phosphatidic acid (PA or 1,2-diacyl-sn-glycerol 3-phosphate) by esterifying an acyl-group to the sn-2 position of the glycerol backbone. PA is then transferred to the inner mitochondrial membrane to continue cardiolipin synthesis. Fourth, magnesium-dependent phosphatidate cytidylyltransferase catalyzes the conversion of PA into CDP-diacylglycerol. Fifth, CDP-diacylglycerol--glycerol-3-phosphate 3-phosphatidyltransferase synthesizes phosphatidylglycerophosphate (PGP). Sixth, phosphatidylglycerophosphatase and protein-tyrosine phosphatase dephosphorylates PGP to form phosphatidylglycerol (PG). Last, cardiolipin synthase catalyzes the synthesis of cardiolipin by transferring a phosphatidyl group from a second CDP-diacylglycerol to PG. It requires a divalent metal cation cofactor.

Proteins
Glycerol-3-phosphate dehydrogenase [NAD(+)], cytoplasmic (Gpd1, P13707); Glycerol-3-phosphate dehydrogenase [NAD(+)], cytoplasmic (Gpd1, Q5DTS5); 1-Acyl-sn-glycerol-3-phosphate acyltransferase epsilon (Agpat5, Q9D1E8); 1-acyl-sn-glycerol-3-phosphate acyltransferase epsilon (Agpat5, Q8CGN6); Phosphatidate cytidylyltransferase 2 (Cds2, Q99L43); Phosphatidate cytidylyltransferase 2 (Cds2, Q6NSU1); CDP-diacylglycerol--glycerol-3-phosphate 3-phosphatidyltransferase, mitochondrial (Pgs1, Q8BHF7); CDP-diacylglycerol--glycerol-3-phosphate 3-phosphatidyltransferase, mitochondrial (Pgs1, Q8R4R7); Phosphatidylglycerophosphatase and protein-tyrosine phosphatase 1 (Ptpmt1, Q66GT5); Phosphatidylglycerophosphatase and protein-tyrosine phosphatase 1 (Ptpmt1, Q9D622); Glycerol-3-phosphate acyltransferase; Cardiolipin synthase

Genes in the diagram
Gpam, Crls1

Metabolites
Coenzyme A; Cytidine monophosphate; Cytidine triphosphate; Dihydroxyacetone phosphate; Glycerol 3-phosphate; Hydrogen Ion; Linoleoyl-CoA; LysoPA(18:2(9Z,12Z)/0:0); NAD; NADH; PA(18:2(9Z,12Z)/18:4(6Z,9Z,12Z,15Z)); PG(16:0/16:0); Phosphate; Pyrophosphate; Stearidonoyl-CoA; Water

Reactions among these elements
1. Dihydroxyacetone phosphate + NADH => Glycerol 3-phosphate + NAD; catalysed by Glycerol-3-phosphate dehydrogenase [NAD(+)], cytoplasmic (Gpd1)
2. Linoleoyl-CoA + Glycerol 3-phosphate => Coenzyme A + LysoPA(18:2(9Z,12Z)/0:0); catalysed by Glycerol-3-phosphate acyltransferase (Gpam), glycerol-3-phosphate acyltransferase
3. LysoPA(18:2(9Z,12Z)/0:0) + Stearidonoyl-CoA => Coenzyme A + PA(18:2(9Z,12Z)/18:4(6Z,9Z,12Z,15Z)); catalysed by 1-Acyl-sn-glycerol-3-phosphate acyltransferase epsilon

References
PMID 3027100, PMID 3755721, PMID 3015943, PMID 1721057, PMID 16682971, PMID 16141072